blankName (saracardoso/Metabolic_Models): Transport reactions (part 10 of 21)
Organism: Homo sapiens
4034 reactions and 586 genes.

1503. MAR00004
   1-acylglycerol-chylomicron pool [extracellular] => 1-acylglycerol-chylomicron pool [cytosol]

1504. MAR00015
   NEFA blood pool in => 0.0048 (10Z)-heptadecenoic acid + 0.0016 (11Z,14Z)-eicosadienoic acid + 0.0016 (11Z,14Z,17Z)-eicosatrienoic acid + 0.0001 (13Z)-eicosenoic acid + 0.0001 (13Z)-octadecenoic acid + 0.0001 (13Z,16Z)-docosadienoic acid + 0.0001 (4Z,7Z,10Z,13Z,16Z)-DPA + 0.0001 (6Z,9Z)-octadecadienoic acid + 0.0001 (6Z,9Z,12Z,15Z,18Z)-TPA + 0.0001 (6Z,9Z,12Z,15Z,18Z,21Z)-THA + 0.0001 (7Z)-octadecenoic acid + 0.0001 (7Z)-tetradecenoic acid + 0.0001 (9E)-tetradecenoic acid + 0.0001 (9Z,12Z,15Z,18Z)-TTA + 0.0001 (9Z,12Z,15Z,18Z,21Z)-TPA + 0.0001 10,13,16,19-docosatetraenoic acid + 0.0001 10,13,16-docosatriynoic acid + 0.0001 12,15,18,21-tetracosatetraenoic acid + 0.0001 13,16,19-docosatrienoic acid + 0.0001 7-palmitoleic acid + 0.0001 8,11-eicosadienoic acid + 0.0001 9-eicosenoic acid + 0.0001 9-heptadecylenic acid + 0.0017 adrenic acid + 0.0137 arachidonate + 0.0007 behenic acid + 0.0005 cerotic acid + 0.0001 cis-cetoleic acid + 0.0002 cis-erucic acid + 0.0001 cis-gondoic acid + 0.0001 cis-vaccenic acid + 0.0046 DHA + 0.0025 dihomo-gamma-linolenate + 0.0019 DPA + 0.0011 eicosanoate + 0.0001 elaidate + 0.002 EPA + 0.0048 gamma-linolenate + 0.0001 henicosanoic acid + 0.0034 lauric acid + 0.0012 lignocerate + 0.071 linoleate + 0.0005 linolenate + 0.0056 margaric acid + 0.0005 mead acid + 0.0283 myristic acid + 0.0003 nervonic acid + 0.0001 nonadecylic acid + 0.3746 oleate + 0.0001 omega-3-arachidonic acid + 0.2949 palmitate + 0.0686 palmitolate + 0.003 pentadecylic acid + 0.0001 physeteric acid + 0.1031 stearate + 0.0001 stearidonic acid + 0.0002 tricosanoic acid + 0.0001 tridecylic acid + 0.0001 ximenic acid  (extracellular) Closed in the default model.

1505. MAR00240
   (10Z)-heptadecenoic acid [extracellular] => (10Z)-heptadecenoic acid [cytosol]
   Genes: SLC27A6 or FABP3 or SLC27A1 or CD36 or SLC27A3 or FABP2 or FABP1 or FABP7 or FABP5 or SLC27A4 or FABP6 or FABP4 or FABP12 or FABP9 Closed in the default model.

1506. MAR00243
   (10Z)-heptadecenoic acid [cytosol] + ATP [cytosol] + H2O [cytosol] => (10Z)-heptadecenoic acid [extracellular] + ADP [cytosol] + H+ [cytosol] + Pi [cytosol]
   Genes: ABCA1

1507. MAR00428
   (11Z,14Z)-eicosadienoic acid [extracellular] => (11Z,14Z)-eicosadienoic acid [cytosol]
   Genes: SLC27A6 or FABP3 or SLC27A1 or CD36 or SLC27A3 or FABP2 or FABP1 or FABP7 or FABP5 or SLC27A4 or FABP6 or FABP4 or FABP12 or FABP9 Closed in the default model.

1508. MAR00431
   (11Z,14Z)-eicosadienoic acid [cytosol] + ATP [cytosol] + H2O [cytosol] => (11Z,14Z)-eicosadienoic acid [extracellular] + ADP [cytosol] + H+ [cytosol] + Pi [cytosol]
   Genes: ABCA1

1509. MAR00380
   (11Z,14Z,17Z)-eicosatrienoic acid [extracellular] => (11Z,14Z,17Z)-eicosatrienoic acid [cytosol]
   Genes: SLC27A6 or FABP3 or SLC27A1 or CD36 or SLC27A3 or FABP2 or FABP1 or FABP7 or FABP5 or SLC27A4 or FABP6 or FABP4 or FABP12 or FABP9 Closed in the default model.

1510. MAR00383
   (11Z,14Z,17Z)-eicosatrienoic acid [cytosol] + ATP [cytosol] + H2O [cytosol] => (11Z,14Z,17Z)-eicosatrienoic acid [extracellular] + ADP [cytosol] + H+ [cytosol] + Pi [cytosol]
   Genes: ABCA1

1511. MAR00288
   (13Z)-eicosenoic acid [extracellular] => (13Z)-eicosenoic acid [cytosol]
   Genes: SLC27A6 or FABP3 or SLC27A1 or CD36 or SLC27A3 or FABP2 or FABP1 or FABP7 or FABP5 or SLC27A4 or FABP6 or FABP4 or FABP12 or FABP9 Closed in the default model.

1512. MAR00291
   (13Z)-eicosenoic acid [cytosol] + ATP [cytosol] + H2O [cytosol] => (13Z)-eicosenoic acid [extracellular] + ADP [cytosol] + H+ [cytosol] + Pi [cytosol]
   Genes: ABCA1

1513. MAR00254
   (13Z)-octadecenoic acid [extracellular] => (13Z)-octadecenoic acid [cytosol]
   Genes: SLC27A6 or FABP3 or SLC27A1 or CD36 or SLC27A3 or FABP2 or FABP1 or FABP7 or FABP5 or SLC27A4 or FABP6 or FABP4 or FABP12 or FABP9 Closed in the default model.

1514. MAR00257
   (13Z)-octadecenoic acid [cytosol] + ATP [cytosol] + H2O [cytosol] => (13Z)-octadecenoic acid [extracellular] + ADP [cytosol] + H+ [cytosol] + Pi [cytosol]
   Genes: ABCA1 Closed in the default model.

1515. MAR00432
   (13Z,16Z)-docosadienoic acid [extracellular] => (13Z,16Z)-docosadienoic acid [cytosol]
   Genes: SLC27A6 or FABP3 or SLC27A1 or CD36 or SLC27A3 or FABP2 or FABP1 or FABP7 or FABP5 or SLC27A4 or FABP6 or FABP4 or FABP12 or FABP9 Closed in the default model.

1516. MAR00435
   (13Z,16Z)-docosadienoic acid [cytosol] + ATP [cytosol] + H2O [cytosol] => (13Z,16Z)-docosadienoic acid [extracellular] + ADP [cytosol] + H+ [cytosol] + Pi [cytosol]
   Genes: ABCA1

1517. MAR00424
   (4Z,7Z,10Z,13Z,16Z)-DPA [extracellular] => (4Z,7Z,10Z,13Z,16Z)-DPA [cytosol]
   Genes: SLC27A6 or FABP3 or SLC27A1 or CD36 or SLC27A3 or FABP2 or FABP1 or FABP7 or FABP5 or SLC27A4 or FABP6 or FABP4 or FABP12 or FABP9 Closed in the default model.

1518. MAR00427
   (4Z,7Z,10Z,13Z,16Z)-DPA [cytosol] + ATP [cytosol] + H2O [cytosol] => (4Z,7Z,10Z,13Z,16Z)-DPA [extracellular] + ADP [cytosol] + H+ [cytosol] + Pi [cytosol]
   Genes: ABCA1 Closed in the default model.

1519. MAR00274
   (6Z,9Z)-octadecadienoic acid [extracellular] => (6Z,9Z)-octadecadienoic acid [cytosol]
   Genes: SLC27A6 or FABP3 or SLC27A1 or CD36 or SLC27A3 or FABP2 or FABP1 or FABP7 or FABP5 or SLC27A4 or FABP6 or FABP4 or FABP12 or FABP9 Closed in the default model.

1520. MAR00277
   (6Z,9Z)-octadecadienoic acid [cytosol] + ATP [cytosol] + H2O [cytosol] => (6Z,9Z)-octadecadienoic acid [extracellular] + ADP [cytosol] + H+ [cytosol] + Pi [cytosol]
   Genes: ABCA1 Closed in the default model.

1521. MAR00420
   (6Z,9Z,12Z,15Z,18Z)-TPA [extracellular] => (6Z,9Z,12Z,15Z,18Z)-TPA [cytosol]
   Genes: SLC27A6 or FABP3 or SLC27A1 or CD36 or SLC27A3 or FABP2 or FABP1 or FABP7 or FABP5 or SLC27A4 or FABP6 or FABP4 or FABP12 or FABP9 Closed in the default model.

1522. MAR00423
   (6Z,9Z,12Z,15Z,18Z)-TPA [cytosol] + ATP [cytosol] + H2O [cytosol] => (6Z,9Z,12Z,15Z,18Z)-TPA [extracellular] + ADP [cytosol] + H+ [cytosol] + Pi [cytosol]
   Genes: ABCA1 Closed in the default model.

1523. MAR00372
   (6Z,9Z,12Z,15Z,18Z,21Z)-THA [extracellular] => (6Z,9Z,12Z,15Z,18Z,21Z)-THA [cytosol]
   Genes: SLC27A6 or FABP3 or SLC27A1 or CD36 or SLC27A3 or FABP2 or FABP1 or FABP7 or FABP5 or SLC27A4 or FABP6 or FABP4 or FABP12 or FABP9 Closed in the default model.

1524. MAR00375
   (6Z,9Z,12Z,15Z,18Z,21Z)-THA [cytosol] + ATP [cytosol] + H2O [cytosol] => (6Z,9Z,12Z,15Z,18Z,21Z)-THA [extracellular] + ADP [cytosol] + H+ [cytosol] + Pi [cytosol]
   Genes: ABCA1 Closed in the default model.

1525. MAR00270
   (7Z)-octadecenoic acid [extracellular] => (7Z)-octadecenoic acid [cytosol]
   Genes: SLC27A6 or FABP3 or SLC27A1 or CD36 or SLC27A3 or FABP2 or FABP1 or FABP7 or FABP5 or SLC27A4 or FABP6 or FABP4 or FABP12 or FABP9 Closed in the default model.

1526. MAR00273
   (7Z)-octadecenoic acid [cytosol] + ATP [cytosol] + H2O [cytosol] => (7Z)-octadecenoic acid [extracellular] + ADP [cytosol] + H+ [cytosol] + Pi [cytosol]
   Genes: ABCA1 Closed in the default model.

1527. MAR00203
   (7Z)-tetradecenoic acid [extracellular] => (7Z)-tetradecenoic acid [cytosol]
   Genes: SLC27A6 or FABP3 or SLC27A1 or CD36 or SLC27A3 or FABP2 or FABP1 or FABP7 or FABP5 or SLC27A4 or FABP6 or FABP4 or FABP12 or FABP9 Closed in the default model.

1528. MAR00207
   (7Z)-tetradecenoic acid [cytosol] + ATP [cytosol] + H2O [cytosol] => (7Z)-tetradecenoic acid [extracellular] + ADP [cytosol] + H+ [cytosol] + Pi [cytosol]
   Genes: ABCA1

1529. MAR00199
   (9E)-tetradecenoic acid [extracellular] => (9E)-tetradecenoic acid [cytosol]
   Genes: SLC27A6 or FABP3 or SLC27A1 or CD36 or SLC27A3 or FABP2 or FABP1 or FABP7 or FABP5 or SLC27A4 or FABP6 or FABP4 or FABP12 or FABP9 Closed in the default model.

1530. MAR00202
   (9E)-tetradecenoic acid [cytosol] + ATP [cytosol] + H2O [cytosol] => (9E)-tetradecenoic acid [extracellular] + ADP [cytosol] + H+ [cytosol] + Pi [cytosol]
   Genes: ABCA1

1531. MAR00416
   (9Z,12Z,15Z,18Z)-TTA [extracellular] => (9Z,12Z,15Z,18Z)-TTA [cytosol]
   Genes: SLC27A6 or FABP3 or SLC27A1 or CD36 or SLC27A3 or FABP2 or FABP1 or FABP7 or FABP5 or SLC27A4 or FABP6 or FABP4 or FABP12 or FABP9 Closed in the default model.

1532. MAR00419
   (9Z,12Z,15Z,18Z)-TTA [cytosol] + ATP [cytosol] + H2O [cytosol] => (9Z,12Z,15Z,18Z)-TTA [extracellular] + ADP [cytosol] + H+ [cytosol] + Pi [cytosol]
   Genes: ABCA1 Closed in the default model.

1533. MAR00368
   (9Z,12Z,15Z,18Z,21Z)-TPA [extracellular] => (9Z,12Z,15Z,18Z,21Z)-TPA [cytosol]
   Genes: SLC27A6 or FABP3 or SLC27A1 or CD36 or SLC27A3 or FABP2 or FABP1 or FABP7 or FABP5 or SLC27A4 or FABP6 or FABP4 or FABP12 or FABP9 Closed in the default model.

1534. MAR00371
   (9Z,12Z,15Z,18Z,21Z)-TPA [cytosol] + ATP [cytosol] + H2O [cytosol] => (9Z,12Z,15Z,18Z,21Z)-TPA [extracellular] + ADP [cytosol] + H+ [cytosol] + Pi [cytosol]
   Genes: ABCA1 Closed in the default model.

1535. MAR00388
   10,13,16,19-docosatetraenoic acid [extracellular] => 10,13,16,19-docosatetraenoic acid [cytosol]
   Genes: SLC27A6 or FABP3 or SLC27A1 or CD36 or SLC27A3 or FABP2 or FABP1 or FABP7 or FABP5 or SLC27A4 or FABP6 or FABP4 or FABP12 or FABP9 Closed in the default model.

1536. MAR00391
   10,13,16,19-docosatetraenoic acid [cytosol] + ATP [cytosol] + H2O [cytosol] => 10,13,16,19-docosatetraenoic acid [extracellular] + ADP [cytosol] + H+ [cytosol] + Pi [cytosol]
   Genes: ABCA1 Closed in the default model.

1537. MAR00436
   10,13,16-docosatriynoic acid [extracellular] => 10,13,16-docosatriynoic acid [cytosol]
   Genes: SLC27A6 or FABP3 or SLC27A1 or CD36 or SLC27A3 or FABP2 or FABP1 or FABP7 or FABP5 or SLC27A4 or FABP6 or FABP4 or FABP12 or FABP9 Closed in the default model.

1538. MAR00439
   10,13,16-docosatriynoic acid [cytosol] + ATP [cytosol] + H2O [cytosol] => 10,13,16-docosatriynoic acid [extracellular] + ADP [cytosol] + H+ [cytosol] + Pi [cytosol]
   Genes: ABCA1

1539. MAR00392
   12,15,18,21-tetracosatetraenoic acid [extracellular] => 12,15,18,21-tetracosatetraenoic acid [cytosol]
   Genes: SLC27A6 or FABP3 or SLC27A1 or CD36 or SLC27A3 or FABP2 or FABP1 or FABP7 or FABP5 or SLC27A4 or FABP6 or FABP4 or FABP12 or FABP9 Closed in the default model.

1540. MAR00395
   12,15,18,21-tetracosatetraenoic acid [cytosol] + ATP [cytosol] + H2O [cytosol] => 12,15,18,21-tetracosatetraenoic acid [extracellular] + ADP [cytosol] + H+ [cytosol] + Pi [cytosol]
   Genes: ABCA1

1541. MAR00384
   13,16,19-docosatrienoic acid [extracellular] => 13,16,19-docosatrienoic acid [cytosol]
   Genes: SLC27A6 or FABP3 or SLC27A1 or CD36 or SLC27A3 or FABP2 or FABP1 or FABP7 or FABP5 or SLC27A4 or FABP6 or FABP4 or FABP12 or FABP9 Closed in the default model.

1542. MAR00387
   13,16,19-docosatrienoic acid [cytosol] + ATP [cytosol] + H2O [cytosol] => 13,16,19-docosatrienoic acid [extracellular] + ADP [cytosol] + H+ [cytosol] + Pi [cytosol]
   Genes: ABCA1

1543. MAR00232
   7-palmitoleic acid [extracellular] => 7-palmitoleic acid [cytosol]
   Genes: SLC27A6 or FABP3 or SLC27A1 or CD36 or SLC27A3 or FABP2 or FABP1 or FABP7 or FABP5 or SLC27A4 or FABP6 or FABP4 or FABP12 or FABP9 Closed in the default model.

1544. MAR00235
   7-palmitoleic acid [cytosol] + ATP [cytosol] + H2O [cytosol] => 7-palmitoleic acid [extracellular] + ADP [cytosol] + H+ [cytosol] + Pi [cytosol]
   Genes: ABCA1 Closed in the default model.

1545. MAR00300
   8,11-eicosadienoic acid [extracellular] => 8,11-eicosadienoic acid [cytosol]
   Genes: SLC27A6 or FABP3 or SLC27A1 or CD36 or SLC27A3 or FABP2 or FABP1 or FABP7 or FABP5 or SLC27A4 or FABP6 or FABP4 or FABP12 or FABP9 Closed in the default model.

1546. MAR00303
   8,11-eicosadienoic acid [cytosol] + ATP [cytosol] + H2O [cytosol] => 8,11-eicosadienoic acid [extracellular] + ADP [cytosol] + H+ [cytosol] + Pi [cytosol]
   Genes: ABCA1

1547. MAR00296
   9-eicosenoic acid [extracellular] => 9-eicosenoic acid [cytosol]
   Genes: SLC27A6 or FABP3 or SLC27A1 or CD36 or SLC27A3 or FABP2 or FABP1 or FABP7 or FABP5 or SLC27A4 or FABP6 or FABP4 or FABP12 or FABP9 Closed in the default model.

1548. MAR00299
   9-eicosenoic acid [cytosol] + ATP [cytosol] + H2O [cytosol] => 9-eicosenoic acid [extracellular] + ADP [cytosol] + H+ [cytosol] + Pi [cytosol]
   Genes: ABCA1

1549. MAR00244
   9-heptadecylenic acid [extracellular] => 9-heptadecylenic acid [cytosol]
   Genes: SLC27A6 or FABP3 or SLC27A1 or CD36 or SLC27A3 or FABP2 or FABP1 or FABP7 or FABP5 or SLC27A4 or FABP6 or FABP4 or FABP12 or FABP9 Closed in the default model.

1550. MAR00247
   9-heptadecylenic acid [cytosol] + ATP [cytosol] + H2O [cytosol] => 9-heptadecylenic acid [extracellular] + ADP [cytosol] + H+ [cytosol] + Pi [cytosol]
   Genes: ABCA1

1551. MAR00412
   adrenic acid [extracellular] => adrenic acid [cytosol]
   Genes: SLC27A6 or FABP3 or SLC27A1 or CD36 or SLC27A3 or FABP2 or FABP1 or FABP7 or FABP5 or SLC27A4 or FABP6 or FABP4 or FABP12 or FABP9 Closed in the default model.

1552. MAR00415
   adrenic acid [cytosol] + ATP [cytosol] + H2O [cytosol] => ADP [cytosol] + adrenic acid [extracellular] + H+ [cytosol] + Pi [cytosol]
   Genes: ABCA1

1553. MAR08944, EC 6.2.1.-
   adrenic acid [extracellular] + Na+ [extracellular] => adrenic acid [cytosol] + Na+ [cytosol]
   Genes: SLC27A6 or SLC27A1 or SLC27A3 or SLC27A4 Closed in the default model.

1554. MAR00312
   behenic acid [extracellular] => behenic acid [cytosol]
   Genes: SLC27A6 or FABP3 or SLC27A1 or CD36 or SLC27A3 or FABP2 or FABP1 or FABP7 or FABP5 or SLC27A4 or FABP6 or FABP4 or FABP12 or FABP9

1555. MAR00317
   ATP [cytosol] + behenic acid [cytosol] + H2O [cytosol] => ADP [cytosol] + behenic acid [extracellular] + H+ [cytosol] + Pi [cytosol]
   Genes: ABCA1 Closed in the default model.

1556. MAR00340
   cerotic acid [extracellular] => cerotic acid [cytosol]
   Genes: SLC27A6 or FABP3 or SLC27A1 or CD36 or SLC27A3 or FABP2 or FABP1 or FABP7 or FABP5 or SLC27A4 or FABP6 or FABP4 or FABP12 or FABP9

1557. MAR00343
   ATP [cytosol] + cerotic acid [cytosol] + H2O [cytosol] => ADP [cytosol] + cerotic acid [extracellular] + H+ [cytosol] + Pi [cytosol]
   Genes: ABCA1 Closed in the default model.

1558. MAR00322
   cis-cetoleic acid [extracellular] => cis-cetoleic acid [cytosol]
   Genes: SLC27A6 or FABP3 or SLC27A1 or CD36 or SLC27A3 or FABP2 or FABP1 or FABP7 or FABP5 or SLC27A4 or FABP6 or FABP4 or FABP12 or FABP9 Closed in the default model.

1559. MAR00325
   ATP [cytosol] + cis-cetoleic acid [cytosol] + H2O [cytosol] => ADP [cytosol] + cis-cetoleic acid [extracellular] + H+ [cytosol] + Pi [cytosol]
   Genes: ABCA1

1560. MAR00318
   cis-erucic acid [extracellular] => cis-erucic acid [cytosol]
   Genes: SLC27A6 or FABP3 or SLC27A1 or CD36 or SLC27A3 or FABP2 or FABP1 or FABP7 or FABP5 or SLC27A4 or FABP6 or FABP4 or FABP12 or FABP9

1561. MAR00321
   ATP [cytosol] + cis-erucic acid [cytosol] + H2O [cytosol] => ADP [cytosol] + cis-erucic acid [extracellular] + H+ [cytosol] + Pi [cytosol]
   Genes: ABCA1 Closed in the default model.

1562. MAR00292
   cis-gondoic acid [extracellular] => cis-gondoic acid [cytosol]
   Genes: SLC27A6 or FABP3 or SLC27A1 or CD36 or SLC27A3 or FABP2 or FABP1 or FABP7 or FABP5 or SLC27A4 or FABP6 or FABP4 or FABP12 or FABP9 Closed in the default model.

1563. MAR00295
   ATP [cytosol] + cis-gondoic acid [cytosol] + H2O [cytosol] => ADP [cytosol] + cis-gondoic acid [extracellular] + H+ [cytosol] + Pi [cytosol]
   Genes: ABCA1

1564. Transport of 11-Cis-Eicosenoate, Active
   ATP [cytosol] + cis-gondoic acid [extracellular] + H2O [cytosol] => ADP [cytosol] + cis-gondoic acid [cytosol] + H+ [cytosol] + Pi [cytosol]
   Genes: SLC27A5 or SLC27A6 or SLC27A1 or SLC27A2 or SLC27A3 or SLC27A4
   Evidence: PMID 16868315, 17901542, 16357361, 17495600 Closed in the default model.

1565. MAR00258
   cis-vaccenic acid [extracellular] => cis-vaccenic acid [cytosol]
   Genes: SLC27A6 or FABP3 or SLC27A1 or CD36 or SLC27A3 or FABP2 or FABP1 or FABP7 or FABP5 or SLC27A4 or FABP6 or FABP4 or FABP12 or FABP9 Closed in the default model.

1566. MAR00261
   ATP [cytosol] + cis-vaccenic acid [cytosol] + H2O [cytosol] => ADP [cytosol] + cis-vaccenic acid [extracellular] + H+ [cytosol] + Pi [cytosol]
   Genes: ABCA1

1567. MAR00376
   DHA [extracellular] => DHA [cytosol]
   Genes: SLC27A6 or FABP3 or SLC27A1 or CD36 or SLC27A3 or FABP2 or FABP1 or FABP7 or FABP5 or SLC27A4 or FABP6 or FABP4 or FABP12 or FABP9 Closed in the default model.

1568. MAR00379
   ATP [cytosol] + DHA [cytosol] + H2O [cytosol] => ADP [cytosol] + DHA [extracellular] + H+ [cytosol] + Pi [cytosol]
   Genes: ABCA1

1569. MAR08945, EC 6.2.1.-
   DHA [extracellular] + Na+ [extracellular] => DHA [cytosol] + Na+ [cytosol]
   Genes: SLC27A6 or SLC27A1 or SLC27A3 or SLC27A4 Closed in the default model.

1570. MAR00364
   DPA [extracellular] => DPA [cytosol]
   Genes: SLC27A6 or FABP3 or SLC27A1 or CD36 or SLC27A3 or FABP2 or FABP1 or FABP7 or FABP5 or SLC27A4 or FABP6 or FABP4 or FABP12 or FABP9 Closed in the default model.

1571. MAR00367
   ATP [cytosol] + DPA [cytosol] + H2O [cytosol] => ADP [cytosol] + DPA [extracellular] + H+ [cytosol] + Pi [cytosol]
   Genes: ABCA1

1572. MAR00282
   eicosanoate [extracellular] => eicosanoate [cytosol]
   Genes: SLC27A6 or FABP3 or SLC27A1 or CD36 or SLC27A3 or FABP2 or FABP1 or FABP7 or FABP5 or SLC27A4 or FABP6 or FABP4 or FABP12 or FABP9 Closed in the default model.

1573. MAR00287
   ATP [cytosol] + eicosanoate [cytosol] + H2O [cytosol] => ADP [cytosol] + eicosanoate [extracellular] + H+ [cytosol] + Pi [cytosol]
   Genes: ABCA1

1574. MAR08942, EC 6.2.1.-
   eicosanoate [extracellular] + Na+ [extracellular] => eicosanoate [cytosol] + Na+ [cytosol]
   Genes: SLC27A6 or SLC27A1 or SLC27A3 or SLC27A4 Closed in the default model.

1575. Uptake of Arachidate
   ATP [cytosol] + CoA [cytosol] + eicosanoate [extracellular] => AMP [cytosol] + eicosanoyl-CoA [cytosol] + PPi [cytosol]
   Evidence: PMID 10518211, 20086080, 12856180, 26635907 Closed in the default model.

1576. Fatty Acid Intracellular Transport
   eicosanoyl-CoA [cytosol] <=> eicosanoyl-CoA [peroxisome]

1577. MAR00266
   elaidate [extracellular] => elaidate [cytosol]
   Genes: SLC27A6 or FABP3 or SLC27A1 or CD36 or SLC27A3 or FABP2 or FABP1 or FABP7 or FABP5 or SLC27A4 or FABP6 or FABP4 or FABP12 or FABP9
   Evidence: PMID 12856180, 12883891, 11023036, 1554704, 18021224, 4553030, 793184, 8725559, 8781017, 12739169 Closed in the default model.

1578. MAR00269
   ATP [cytosol] + elaidate [cytosol] + H2O [cytosol] => ADP [cytosol] + elaidate [extracellular] + H+ [cytosol] + Pi [cytosol]
   Genes: ABCA1
   Evidence: PMID 16858612

1579. MAR00360
   EPA [extracellular] => EPA [cytosol]
   Genes: SLC27A6 or FABP3 or SLC27A1 or CD36 or SLC27A3 or FABP2 or FABP1 or FABP7 or FABP5 or SLC27A4 or FABP6 or FABP4 or FABP12 or FABP9

1580. MAR00363
   ATP [cytosol] + EPA [cytosol] + H2O [cytosol] => ADP [cytosol] + EPA [extracellular] + H+ [cytosol] + Pi [cytosol]
   Genes: ABCA1 Closed in the default model.

1581. MAR02575
   EPA [cytosol] <=> EPA [peroxisome]

1582. MAR02564
   EPA [cytosol] <=> EPA [nucleus]

1583. MAR02585, EC 1.14.99.1
   EPA + H+ + NADPH + O2 => (18R)-HEPE + H2O + NADP+  (cytosol)
   Genes: PTGS2 or PTGS1

1584. Transport (ATP-Dependent) into Extracellular Space, EC 3.6.3.44
   (18R)-HEPE [cytosol] + ATP [cytosol] + H2O [cytosol] => ADP [cytosol] + H+ [cytosol] + Pi [cytosol] + (18R)-HEPE [extracellular]
   Genes: ABCC1 or ABCC4
   Evidence: PMID 18353444, 23945567

1585. MAR02569
   EPA [cytosol] <=> EPA [endoplasmic reticulum]

1586. MAR00308
   henicosanoic acid [extracellular] => henicosanoic acid [cytosol]
   Genes: SLC27A6 or FABP3 or SLC27A1 or CD36 or SLC27A3 or FABP2 or FABP1 or FABP7 or FABP5 or SLC27A4 or FABP6 or FABP4 or FABP12 or FABP9

1587. MAR00311
   ATP [cytosol] + H2O [cytosol] + henicosanoic acid [cytosol] => ADP [cytosol] + H+ [cytosol] + henicosanoic acid [extracellular] + Pi [cytosol]
   Genes: ABCA1 Closed in the default model.

1588. MAR00187
   lauric acid [extracellular] => lauric acid [cytosol]
   Genes: SLC27A6 or FABP3 or SLC27A1 or CD36 or SLC27A3 or FABP2 or FABP1 or FABP7 or FABP5 or SLC27A4 or FABP6 or FABP4 or FABP12 or FABP9
   Evidence: PMID 12856180, 12883891, 11023036, 1554704, 18021224, 4553030, 793184, 8725559, 8781017, 12739169 Closed in the default model.

1589. MAR00190
   ATP [cytosol] + H2O [cytosol] + lauric acid [cytosol] => ADP [cytosol] + H+ [cytosol] + lauric acid [extracellular] + Pi [cytosol]
   Genes: CA12 or CA2 or CA9 or CA14 or CA6 or CA1 or NAE1 or CA3 or ABCA1 or AP1G1 or CA4 or CA7 or CA5B or CA5A or CA8 or CA13
   Evidence: PMID 16858612

1590. MAR00330
   lignocerate [extracellular] => lignocerate [cytosol]
   Genes: SLC27A6 or FABP3 or SLC27A1 or CD36 or SLC27A3 or FABP2 or FABP1 or FABP7 or FABP5 or SLC27A4 or FABP6 or FABP4 or FABP12 or FABP9
   Evidence: PMID 12856180, 12883891, 11023036, 1554704, 18021224, 4553030, 793184, 8725559, 8781017, 12739169 Closed in the default model.

1591. MAR00335
   ATP [cytosol] + H2O [cytosol] + lignocerate [cytosol] => ADP [cytosol] + H+ [cytosol] + lignocerate [extracellular] + Pi [cytosol]
   Genes: ABCA1
   Evidence: PMID 16858612 Closed in the default model.

1592. MAR08946, EC 6.2.1.-
   lignocerate [extracellular] + Na+ [extracellular] => lignocerate [cytosol] + Na+ [cytosol]
   Genes: SLC27A6 or SLC27A1 or SLC27A3 or SLC27A4 Closed in the default model.

1593. Lignocerate Transport by FATP
   ATP [cytosol] + CoA [cytosol] + lignocerate [extracellular] => AMP [cytosol] + PPi [cytosol] + tetracosanoyl-CoA [cytosol]
   Genes: SLC27A1 or SLC27A2

1594. MAR03019
   tetracosanoyl-CoA [cytosol] <=> tetracosanoyl-CoA [peroxisome]
   Genes: ABCD1

1595. Transport of Lignocericyl Coenzyme A from Cytosol to Peroxisome.
   ATP [cytosol] + H2O [cytosol] + tetracosanoyl-CoA [cytosol] => ADP [cytosol] + H+ [cytosol] + Pi [cytosol] + tetracosanoyl-CoA [peroxisome]
   Genes: ABCD1 and ABCD2
   Evidence: PMID 17039367, 11248239, 18854420

1596. MAR00396
   linoleate [extracellular] => linoleate [cytosol]
   Genes: SLC27A6 or FABP3 or SLC27A1 or CD36 or SLC27A3 or FABP2 or FABP1 or FABP7 or FABP5 or SLC27A4 or FABP6 or FABP4 or FABP12 or FABP9
   Evidence: PMID 12883891, 12856180, 11023036, 1554704, 18021224, 4553030, 793184, 8725559, 8781017, 12739169 Closed in the default model.

1597. MAR00399
   ATP [cytosol] + H2O [cytosol] + linoleate [cytosol] => ADP [cytosol] + H+ [cytosol] + linoleate [extracellular] + Pi [cytosol]
   Genes: ABCA1
   Evidence: PMID 16858612

1598. Uptake of Linoleic Acid
   ATP [cytosol] + CoA [cytosol] + linoleate [extracellular] => AMP [cytosol] + linoleoyl-CoA [cytosol] + PPi [cytosol]
   Genes: SLC27A4
   Evidence: PMID 10518211, 20086080, 12856180, 26635907 Closed in the default model.

1599. MAR03013
   ATP [cytosol] + H2O [cytosol] + linoleoyl-CoA [cytosol] => ADP [cytosol] + H+ [cytosol] + linoleoyl-CoA [peroxisome] + Pi [cytosol]
   Genes: IDH3G or PDZD4 or ABCD1 or SLC6A8 or PNCK or DUSP9 or SSR4 or SRPK3 or BCAP31 or PLXNB3 or L1CAM
   Evidence: PMID 18619829

1600. Transport Reaction, EC 2.3.1.15
   linoleoyl-CoA [cytosol] => linoleoyl-CoA [endoplasmic reticulum]
   Evidence: PMID 17466261 Closed in the default model.

1601. MAR00236
   margaric acid [extracellular] => margaric acid [cytosol]
   Genes: SLC27A6 or FABP3 or SLC27A1 or CD36 or SLC27A3 or FABP2 or FABP1 or FABP7 or FABP5 or SLC27A4 or FABP6 or FABP4 or FABP12 or FABP9

1602. MAR00239
   ATP [cytosol] + H2O [cytosol] + margaric acid [cytosol] => ADP [cytosol] + H+ [cytosol] + margaric acid [extracellular] + Pi [cytosol]
   Genes: ABCA1 Closed in the default model.

1603. MAR00304
   mead acid [extracellular] => mead acid [cytosol]
   Genes: SLC27A6 or FABP3 or SLC27A1 or CD36 or SLC27A3 or FABP2 or FABP1 or FABP7 or FABP5 or SLC27A4 or FABP6 or FABP4 or FABP12 or FABP9 Closed in the default model.

1604. MAR00307
   ATP [cytosol] + H2O [cytosol] + mead acid [cytosol] => ADP [cytosol] + H+ [cytosol] + mead acid [extracellular] + Pi [cytosol]
   Genes: ABCA1

1605. MAR00195
   myristic acid [extracellular] => myristic acid [cytosol]
   Genes: SLC27A6 or FABP3 or SLC27A1 or CD36 or SLC27A3 or FABP2 or FABP1 or FABP7 or FABP5 or SLC27A4 or FABP6 or FABP4 or FABP12 or FABP9
   Evidence: PMID 12856180, 12883891, 11023036, 1554704, 18021224, 4553030, 793184, 8725559, 8781017, 12739169 Closed in the default model.

1606. MAR00198
   ATP [cytosol] + H2O [cytosol] + myristic acid [cytosol] => ADP [cytosol] + H+ [cytosol] + myristic acid [extracellular] + Pi [cytosol]
   Genes: ABCA1
   Evidence: PMID 16858612

1607. Uptake of Hexadecanoate
   ATP [cytosol] + CoA [cytosol] + myristic acid [extracellular] => AMP [cytosol] + myristoyl-CoA [cytosol] + PPi [cytosol]
   Evidence: PMID 10518211, 20086080, 12856180, 26635907 Closed in the default model.

1608. MAR00017
   SMCFA-blood-pool => 0.125 butyrate + 0.125 decanoic acid + 0.125 heptylic acid + 0.125 hexanoic acid + 0.125 nonanoic acid + 0.125 octanoic acid + 0.125 undecylic acid + 0.125 valeric acid  (extracellular) Closed in the default model.

1609. MAR00179
   decanoic acid [extracellular] <=> decanoic acid [cytosol]
   Genes: SLC27A6 or FABP3 or SLC27A1 or CD36 or SLC27A3 or FABP2 or FABP1 or FABP7 or FABP5 or SLC27A4 or FABP6 or FABP4 or FABP12 or FABP9
   Evidence: PMID 12856180, 12883891, 11023036, 1554704, 18021224, 4553030, 793184, 8725559, 8781017, 12739169

1610. ATP-Binding Cassette (ABC) Tcdb:3.A.1.211.1, EC 1.3.1.27
   ATP [cytosol] + decanoic acid [cytosol] + H2O [cytosol] => ADP [cytosol] + decanoic acid [extracellular] + H+ [cytosol] + Pi [cytosol]
   Genes: ABCA1
   Evidence: PMID 16858612 Closed in the default model.

1611. MAR00170
   heptylic acid [extracellular] => heptylic acid [cytosol]
   Genes: SLC27A6 or FABP3 or SLC27A1 or CD36 or SLC27A3 or FABP2 or FABP1 or FABP7 or FABP5 or SLC27A4 or FABP6 or FABP4 or FABP12 or FABP9 Closed in the default model.

1612. MAR00167
   hexanoic acid [extracellular] <=> hexanoic acid [cytosol]
   Genes: SLC27A6 or FABP3 or SLC27A1 or CD36 or SLC27A3 or FABP2 or FABP1 or FABP7 or FABP5 or SLC27A4 or FABP6 or FABP4 or FABP12 or FABP9

1613. MAR00176
   nonanoic acid [extracellular] <=> nonanoic acid [cytosol]
   Genes: SLC27A6 or FABP3 or SLC27A1 or CD36 or SLC27A3 or FABP2 or FABP1 or FABP7 or FABP5 or SLC27A4 or FABP6 or FABP4 or FABP12 or FABP9

1614. MAR00173
   octanoic acid [extracellular] <=> octanoic acid [cytosol]
   Genes: SLC27A6 or FABP3 or SLC27A1 or CD36 or SLC27A3 or FABP2 or FABP1 or FABP7 or FABP5 or SLC27A4 or FABP6 or FABP4 or FABP12 or FABP9

1615. MAR00183
   undecylic acid [extracellular] => undecylic acid [cytosol]
   Genes: SLC27A6 or FABP3 or SLC27A1 or CD36 or SLC27A3 or FABP2 or FABP1 or FABP7 or FABP5 or SLC27A4 or FABP6 or FABP4 or FABP12 or FABP9 Closed in the default model.

1616. MAR00164
   valeric acid [extracellular] <=> valeric acid [cytosol]
   Genes: SLC27A6 or FABP3 or SLC27A1 or CD36 or SLC27A3 or FABP2 or FABP1 or FABP7 or FABP5 or SLC27A4 or FABP6 or FABP4 or FABP12 or FABP9

1617. MAR00440
   phytanic acid [extracellular] => phytanic acid [cytosol]

1618. MAR03478
   phytanic acid [cytosol] => phytanic acid [peroxisome] Closed in the default model.

1619. MAR00470
   ATP [cytosol] + bile-PC pool [cytosol] + H2O [cytosol] => ADP [cytosol] + bile-PC pool [extracellular] + H+ [cytosol] + Pi [cytosol]
   Genes: ABCB4
   Evidence: PMID 12663868, 16622704, 17404808

1620. MAR00770
   glucosylceramide pool [cytosol] <=> glucosylceramide pool [extracellular]
   Genes: GLTP

1621. Endocytosis of Glucosylceramide
   ATP [Golgi apparatus] + glucosylceramide pool [extracellular] + H2O [Golgi apparatus] => ADP [Golgi apparatus] + glucosylceramide pool [Golgi apparatus] + H+ [Golgi apparatus] + Pi [Golgi apparatus] Closed in the default model.

1622. MAR08146
   glucosylceramide pool [cytosol] <=> glucosylceramide pool [Golgi apparatus]
   Genes: CERT1

1623. Vesicle Transport of Glucosylceramide from Golgi to Extracellular
   glucosylceramide pool [Golgi apparatus] => glucosylceramide pool [extracellular] Closed in the default model.

1624. Endocytosis of Glucosylceramide
   ATP [lysosome] + glucosylceramide pool [extracellular] + H2O [lysosome] => ADP [lysosome] + glucosylceramide pool [lysosome] + H+ [lysosome] + Pi [lysosome] Closed in the default model.

1625. MAR00782
   sphingosine-1-phosphate [cytosol] <=> sphingosine-1-phosphate [extracellular]

1626. MAR03858
   D-lactate [extracellular] + H+ [extracellular] => D-lactate [cytosol] + H+ [cytosol]
   Genes: SLC16A8 or SLC16A6 or SLC16A7 or SLC16A3 or SLC16A1 or SLC16A4 or SLC16A5

1627. MAR08513
   D-lactate [cytosol] + H+ [cytosol] <=> D-lactate [mitochondria] + H+ [mitochondria]
   Genes: SLC16A1

1628. MAR03959
   O2- [cytosol] => O2- [extracellular] Closed in the default model.

1629. MAR03964
   ATP + H2O => ADP + H+ + Pi  (cytosol) Closed in the default model.

1630. MAR04062
   pyridoxal [cytosol] <=> pyridoxal [extracellular]
   Evidence: PMID 14977409, 4469603

1631. MAR04063
   pyridoxal-phosphate [cytosol] <=> pyridoxal-phosphate [extracellular]
   Evidence: PMID 14977409

1632. MAR04249
   xanthurenate [cytosol] <=> xanthurenate [extracellular]
   Evidence: PMID 18124509, 6027578

1633. MAR04432
   methylimidazoleacetic acid [cytosol] <=> methylimidazoleacetic acid [extracellular]

1634. MAR04847
   adenine [cytosol] <=> adenine [extracellular]
   Genes: SLC29A2
   Evidence: PMID 12838422, 168203, 3728675, 8438778, 12006583, 14747464, 16595656, 17187757, 17279066, 6778226, 7479738, 7419607, 1260500

1635. MAR04848
   hypoxanthine [cytosol] <=> hypoxanthine [extracellular]
   Genes: SLC29A2
   Evidence: PMID 12838422, 168203, 3728675, 8438778, 12006583, 14747464, 16595656, 17187757, 17279066, 6778226, 7479738, 7419607, 1260500

1636. MAR04873
   NH3 [cytosol] => NH3 [extracellular]
   Genes: RHAG
   Evidence: PMID 3888072 Closed in the default model.

1637. MAR04882
   uracil [cytosol] <=> uracil [extracellular]
   Genes: SLC29A2
   Evidence: PMID 12838422, 168203, 3728675, 8438778, 12006583, 14747464, 16595656, 17187757, 17279066, 6778226, 7479738, 7419607, 1260500

1638. MAR04885
   H2O [cytosol] => H2O [extracellular]
   Genes: AQP6 or SLC5A1 or AQP8 or AQP10 or AQP5 or AQP7 or AQP3 or AQP2 or AQP4 or AQP1 or AQP7B
   Evidence: PMID 3888072, 4684694 Closed in the default model.

1639. MAR04896
   O2 [cytosol] => O2 [extracellular] Closed in the default model.

1640. MAR04910
   3 Na+ [extracellular] + Pi [extracellular] => 3 Na+ [cytosol] + Pi [cytosol]
   Genes: SLC17A2 or SLC17A3 or SLC17A1 or SLC34A1 or SLC17A4 or SLC34A2
   Evidence: PMID 12750889, 12759754, 12806205, 12811560 Closed in the default model.

1641. MAR04911
   3 Na+ [extracellular] + 2 Pi [extracellular] => 3 Na+ [cytosol] + 2 Pi [cytosol]
   Genes: SLC20A1 or SLC20A2

1642. MAR04912
   2 Na+ [extracellular] + Pi [extracellular] => 2 Na+ [cytosol] + Pi [cytosol]
   Genes: SLC20A1 or SLC20A2 or SLC34A3

1643. MAR04919
   CO2 [cytosol] <=> CO2 [extracellular]
   Evidence: PMID 3888072, 911815

1644. MAR04938
   3 Na+ [extracellular] + succinate [extracellular] => 3 Na+ [cytosol] + succinate [cytosol]
   Genes: SLC13A3
   Evidence: PMID 12739168, 12915942 Closed in the default model.

1645. MAR04939
   2 Na+ [extracellular] + succinate [extracellular] => 2 Na+ [cytosol] + succinate [cytosol]
   Genes: SLC13A2

1646. MAR04947
   UTP [cytosol] => UTP [extracellular]
   Evidence: PMID 179827, 9305892 Closed in the default model.

1647. MAR04948
   acetaldehyde [cytosol] <=> acetaldehyde [extracellular]

1648. MAR04949
   urea [cytosol] => urea [extracellular]
   Genes: AQP9 or SLC14A2 or SLC14A1
   Evidence: PMID 10505683, 10747366, 11546670, 12571750, 12856182, 8514890, 9124577 Closed in the default model.

1649. MAR08861
   H2O [cytosol] + urea [cytosol] <=> H2O [extracellular] + urea [extracellular]
   Genes: SLC14A2 or SLC14A1

1650. MAR04969
   nicotinamide [cytosol] <=> nicotinamide [extracellular]
   Evidence: PMID 17928533

1651. MAR04980
   thymine [cytosol] <=> thymine [extracellular]
   Genes: SLC29A2
   Evidence: PMID 12838422, 168203, 3728675, 8438778, 12006583, 14747464, 16595656, 17187757, 17279066, 6778226, 7479738, 7419607, 1260500

1652. MAR04985
   guanine [cytosol] <=> guanine [extracellular]
   Genes: SLC29A2
   Evidence: PMID 12838422, 168203, 3728675, 8438778, 12006583, 14747464, 16595656, 17187757, 17279066, 6778226, 7479738, 7419607, 1260500

1653. MAR04990
   H2S [cytosol] <=> H2S [extracellular]

1654. MAR04993
   pyridoxine [cytosol] <=> pyridoxine [extracellular]
   Evidence: PMID 14977409

1655. MAR04994
   spermidine [cytosol] <=> spermidine [extracellular]
   Genes: SLC22A1
   Evidence: PMID 1526979

1656. MAR04996
   glucosamine [extracellular] => glucosamine [cytosol]
   Genes: SLC2A1 or SLC2A2 or SLC2A4
   Evidence: PMID 12750891

1657. MAR05000
   ethanol [cytosol] <=> ethanol [extracellular]

1658. MAR05002
   ribitol [cytosol] <=> ribitol [extracellular]
   Evidence: PMID 15234337

1659. MAR05005
   bilirubin [extracellular] + Na+ [extracellular] => bilirubin [cytosol] + Na+ [cytosol]
   Genes: CP
   Evidence: PMID 11023036, 1554704, 18021224, 4553030, 8725559 Closed in the default model.

1660. MAR05009
   NO [cytosol] <=> NO [extracellular]

1661. MAR05010
   pyridoxamine [cytosol] <=> pyridoxamine [extracellular]
   Evidence: PMID 14977409

1662. MAR05011
   methylglyoxal [cytosol] <=> methylglyoxal [extracellular]

1663. MAR05020
   D-3-amino-isobutanoate [cytosol] => D-3-amino-isobutanoate [extracellular]

1664. MAR05023
   NH4+ [cytosol] <=> NH4+ [extracellular]
   Genes: RHAG

1665. MAR05198
   albumin [cytosol] => albumin [extracellular]
   Evidence: PMID 15843442, 2396980, 3578517, 9160046 Closed in the default model.

1666. MAR05197
   albumin [extracellular] => albumin [lysosome]
   Evidence: PMID 15843442, 2396980, 3578517, 9160046 Closed in the default model.

1667. MAR05200
   antichymotrypsin [cytosol] => antichymotrypsin [extracellular] Closed in the default model.

1668. MAR05199
   antichymotrypsin [extracellular] => antichymotrypsin [lysosome] Closed in the default model.

1669. MAR05202
   antitrypsin [cytosol] <=> antitrypsin [extracellular]
   Evidence: PMID 12023832, 15843442, 2396980, 3578517, 7544533, 9160046

1670. MAR05201
   antitrypsin [extracellular] => antitrypsin [lysosome]
   Evidence: PMID 12023832, 15843442, 2396980, 3578517, 7544533, 9160046 Closed in the default model.

1671. MAR05206
   apoA1 [cytosol] <=> apoA1 [extracellular]
   Evidence: PMID 15976321, 16680030

1672. MAR05204
   apoA1 [extracellular] => apoA1 [lysosome]
   Evidence: PMID 12006608 Closed in the default model.

1673. MAR05213
   fibrinogen [cytosol] => fibrinogen [extracellular]
   Evidence: PMID 10766195, 11460506, 18676163, 2695254 Closed in the default model.

1674. MAR05212
   fibrinogen [extracellular] => fibrinogen [lysosome]
   Evidence: PMID 10766195, 11460506, 18676163, 2695254 Closed in the default model.

1675. MAR05215
   haptoglobin [cytosol] => haptoglobin [extracellular] Closed in the default model.

1676. MAR05214
   haptoglobin [extracellular] => haptoglobin [lysosome] Closed in the default model.

1677. MAR05216
   plasminogen [cytosol] => plasminogen [extracellular] Closed in the default model.

1678. MAR05217
   plasminogen [extracellular] => plasminogen [lysosome] Closed in the default model.

1679. MAR05219
   prothrombin [cytosol] => prothrombin [extracellular] Closed in the default model.

1680. MAR05218
   prothrombin [extracellular] => prothrombin [lysosome] Closed in the default model.

1681. MAR05221
   MAM00186c [cytosol] => MAM00186s [extracellular] Closed in the default model.

1682. MAR05220
   MAM00186s [extracellular] => MAM00186l [lysosome] Closed in the default model.

1683. MAR05231
   LPL [cytosol] => LPL [extracellular] Closed in the default model.

1684. MAR05232
   HDL remnant [extracellular] => HDL remnant [lysosome] Closed in the default model.

1685. MAR05236
   HDL [endoplasmic reticulum] => HDL [extracellular]

1686. MAR05237
   LDL remnant [extracellular] => LDL remnant [lysosome]

1687. MAR05240
   LDL [endoplasmic reticulum] => LDL [extracellular] Closed in the default model.

1688. MAR05246
   chylomicron remnant [extracellular] => chylomicron remnant [lysosome]
   Genes: LDLR

1689. MAR05295, EC 3.6.3.9
   ATP [cytosol] + H2O [cytosol] + K+ [extracellular] + Na+ [cytosol] => ADP [cytosol] + H+ [cytosol] + K+ [cytosol] + Na+ [extracellular] + Pi [cytosol]
   Genes: (ATP1B4 and FXYD2 and ATP1A1) or (ATP1A2 and ATP1B2 and FXYD2) or (ATP1A2 and ATP1B3 and FXYD2) or (ATP1B4 and ATP1A3 and FXYD2) or (ATP1A3 and FXYD2 and ATP1B1) or (ATP1A3 and ATP1B2 and FXYD2) or (ATP1B3 and ATP1A3 and FXYD2) or (ATP1B4 and ATP1A4 and FXYD2) or (ATP1A4 and FXYD2 and ATP1B1) or (ATP1B2 and ATP1A4 and FXYD2) or (ATP1B3 and ATP1A4 and FXYD2) or (FXYD2 and ATP1B1 and ATP1A1) or (ATP1B2 and FXYD2 and ATP1A1) or (ATP1B3 and FXYD2 and ATP1A1) or (ATP1A2 and ATP1B4 and FXYD2) or (ATP1A2 and FXYD2 and ATP1B1)
   Evidence: PMID 2835623, 6258180